Arginine and proline metabolism in an organism or community that the file does not name
Subsystem of BackhedF 2015 SID1 4M bin 20 (danielan49378-dotcom/spatial-dfba-microbiome), a genome-scale metabolic model of an organism or community that the file does not name. It holds 18 reactions and 21 genes.
The model file names no subsystems; reactions are grouped by the subsystem or pathway that their identifiers have in BiGG, VMH, KEGG or MetaCyc, so a group may be only a fragment of its pathway.

- S-Adenosyl-L-methionine + H+ → S-Adenosylmethioninamine + CO2 in the cytosol. Adenosylmethionine Decarboxylase (EC 4.1.1.50), no gene assigned.
- S-Adenosylmethioninamine + Putrescine → 5-Methylthioadenosine + H+ + Spermidine in the cytosol. Spermidine Synthase (EC 2.5.1.16), no gene assigned.
- 5-Methylthioadenosine + H2O → 5-Methylthio-D-ribose + Adenine in the cytosol. Methylthioadenosine nucleosidase (EC 3.2.2.16, 3.2.2.9), encoded by BackhedF_2015__SID1_4M__bin.20.fa.RAST.CDS.1671 and BackhedF_2015__SID1_4M__bin.20.fa.RAST.CDS.1671.
- N(2)-acetyl-L-ornithine + 2-Oxoglutarate ⇌ 2-acetamido-5-oxopentanoate + L-glutamate in the cytosol. Acetylornithine transaminase (EC 2.6.1.11), encoded by BackhedF_2015__SID1_4M__bin.20.fa.RAST.CDS.898.
- 2-acetamido-5-oxopentanoate + NADP+ + phosphate ⇌ N-acetyl-L-gamma-glutamyl phosphate(3-) + H+ + NADPH in the cytosol. N-acetyl-g-glutamyl-phosphate reductase (EC 1.2.1.38), encoded by BackhedF_2015__SID1_4M__bin.20.fa.RAST.CDS.895.
- Acetyl-CoA + L-glutamate → N-acetyl-L-glutamate(2-) + CoA + H+ in the cytosol. N-acetylglutamate synthase (EC 2.3.1.1), encoded by BackhedF_2015__SID1_4M__bin.20.fa.RAST.CDS.896.
- N-acetyl-L-glutamate(2-) + ATP-energy → N-acetyl-L-gamma-glutamyl phosphate(3-) + ADP in the cytosol. Acetylglutamate kinase (EC 2.7.2.8), encoded by BackhedF_2015__SID1_4M__bin.20.fa.RAST.CDS.897.
- ATP-energy + L-glutamate → ADP + L-Glutamate 5-phosphate in the cytosol. Glutamate 5-kinase (EC 2.7.2.11), encoded by BackhedF_2015__SID1_4M__bin.20.fa.RAST.CDS.1823.
- L-Glutamate 5-phosphate + H+ + NADPH ⇌ L-Glutamate 5-semialdehyde + NADP+ + phosphate in the cytosol. Glutamate-5-semialdehyde dehydrogenase, reversible, encoded by BackhedF_2015__SID1_4M__bin.20.fa.RAST.CDS.928.
- L-Glutamate 5-semialdehyde → 1-Pyrroline-5-carboxylate + H+ + H2O in the cytosol. L-Glutamate 5-Semialdehyde Dehydratase (Spontaneous), no gene assigned.
- NADP+ + L-proline ⇌ 1-Pyrroline-5-carboxylate + 2 H+ + NADPH in the cytosol. L-ProlineNADP+ 5-oxidoreductase, encoded by BackhedF_2015__SID1_4M__bin.20.fa.RAST.CDS.73.
- 2 ATP-energy + L-glutamine + H2O + Bicarbonate → 2 ADP + Carbamoyl phosphate + L-glutamate + 2 H+ + phosphate in the cytosol. Carbamoyl-Phosphate Synthase (Glutamine-Hydrolysing) (EC 6.3.5.5), encoded by BackhedF_2015__SID1_4M__bin.20.fa.RAST.CDS.1411 and (BackhedF_2015__SID1_4M__bin.20.fa.RAST.CDS.1879 or BackhedF_2015__SID1_4M__bin.20.fa.RAST.CDS.1362 or BackhedF_2015__SID1_4M__bin.20.fa.RAST.CDS.1412).
- Carbamoyl phosphate + L-Ornithine ⇌ L-citrulline + H+ + phosphate in the cytosol. Ornithine carbamoyltransferase (EC 2.1.3.3), encoded by BackhedF_2015__SID1_4M__bin.20.fa.RAST.CDS.899.
- 2-Oxoglutarate + Erythro-4-hydroxy-L-glutamate(1-) → 4-hydroxy-2-oxoglutarate(2-) + L-glutamate in the cytosol. L-Erythro-4-Hydroxyglutamate:2-Oxoglutarate Aminotransferase (EC 2.6.1.23), encoded by BackhedF_2015__SID1_4M__bin.20.fa.RAST.CDS.1104 or BackhedF_2015__SID1_4M__bin.20.fa.RAST.CDS.1543 or BackhedF_2015__SID1_4M__bin.20.fa.RAST.CDS.1110 or BackhedF_2015__SID1_4M__bin.20.fa.RAST.CDS.269 or BackhedF_2015__SID1_4M__bin.20.fa.RAST.CDS.1822.
- NAD+ + L-proline → 1-Pyrroline-5-carboxylate + 2 H+ + NADH in the cytosol. L-ProlineNAD+ 5-Oxidoreductase (EC 1.5.1.2, 1.5.99.8), encoded by BackhedF_2015__SID1_4M__bin.20.fa.RAST.CDS.73.
- 4-Aminobutanal + H2O + NAD+ → 4-Aminobutanoate + 2 H+ + NADH in the cytosol. Aminobutyraldehyde Dehydrogenase (EC 1.2.1.-, 1.2.1.19, 1.2.1.3), encoded by BackhedF_2015__SID1_4M__bin.20.fa.RAST.CDS.1831 or BackhedF_2015__SID1_4M__bin.20.fa.RAST.CDS.1562.
- N(omega)-(L-Arginino)succinate ⇌ L-arginine + Fumarate in the cytosol. Argininosuccinate Lyase (EC 4.3.2.1), encoded by BackhedF_2015__SID1_4M__bin.20.fa.RAST.CDS.903.
- H+ + L-Ornithine → CO2 + Putrescine in the cytosol. Ornithine Decarboxylase (EC 4.1.1.17), no gene assigned.

Genes: BackhedF_2015__SID1_4M__bin.20.fa.RAST.CDS.897, BackhedF_2015__SID1_4M__bin.20.fa.RAST.CDS.896, BackhedF_2015__SID1_4M__bin.20.fa.RAST.CDS.898, BackhedF_2015__SID1_4M__bin.20.fa.RAST.CDS.895, BackhedF_2015__SID1_4M__bin.20.fa.RAST.CDS.928, BackhedF_2015__SID1_4M__bin.20.fa.RAST.CDS.1823, BackhedF_2015__SID1_4M__bin.20.fa.RAST.CDS.899, BackhedF_2015__SID1_4M__bin.20.fa.RAST.CDS.1411, BackhedF_2015__SID1_4M__bin.20.fa.RAST.CDS.1879, BackhedF_2015__SID1_4M__bin.20.fa.RAST.CDS.1362, BackhedF_2015__SID1_4M__bin.20.fa.RAST.CDS.1412, BackhedF_2015__SID1_4M__bin.20.fa.RAST.CDS.1104, BackhedF_2015__SID1_4M__bin.20.fa.RAST.CDS.1543, BackhedF_2015__SID1_4M__bin.20.fa.RAST.CDS.1110, BackhedF_2015__SID1_4M__bin.20.fa.RAST.CDS.269, BackhedF_2015__SID1_4M__bin.20.fa.RAST.CDS.1822, BackhedF_2015__SID1_4M__bin.20.fa.RAST.CDS.73, BackhedF_2015__SID1_4M__bin.20.fa.RAST.CDS.1831, BackhedF_2015__SID1_4M__bin.20.fa.RAST.CDS.1562, BackhedF_2015__SID1_4M__bin.20.fa.RAST.CDS.903, BackhedF_2015__SID1_4M__bin.20.fa.RAST.CDS.1671